Iron uptake and metabolism in an organism or community that the file does not name
Subsystem of SRR9219862.asm1 (Gibbons-Lab/2021_microbiome_course_data), a genome-scale metabolic model of an organism or community that the file does not name. It holds 11 reactions and 10 genes.
The model file names no subsystems; reactions are grouped by the subsystem or pathway that their identifiers have in BiGG, VMH, KEGG or MetaCyc, so a group may be only a fragment of its pathway.

1. Carboxymycobactin transport via ton system  extracellular (CMCBTFtonex)
   Iron(III) chelated carboxymycobactin T (R=8 carbon, final carbon is carboxyl group) [extracellular space] + H+ [periplasm] -> Iron(III) chelated carboxymycobactin T (R=8 carbon, final carbon is carboxyl group) [periplasm] + H+ [cytosol]
   Genes: k141_783_41 and k141_901_31 and k141_901_32

2. Carboxymycobactin transport via ABC system  periplasm (CMCBTFabcpp)
   ATP [cytosol] + Iron(III) chelated carboxymycobactin T (R=8 carbon, final carbon is carboxyl group) [periplasm] + H2O [cytosol] -> ADP [cytosol] + Iron(III) chelated carboxymycobactin T (R=8 carbon, final carbon is carboxyl group) [cytosol] + H+ [cytosol] + Phosphate [cytosol]
   Genes: k141_783_42 or (k141_155_20 and k141_166_38)

3. Carboxymycobactin secretion  to periplasm (CMCBTFtpp)
   Carboxymycobactin T (R=8 carbon, final carbon is carboxyl group) [cytosol] + H+ [periplasm] -> Carboxymycobactin T (R=8 carbon, final carbon is carboxyl group) [periplasm] + H+ [cytosol]

4. Carboxymycobactin secretion  to extracellular (CMCBTFtex)
   Carboxymycobactin T (R=8 carbon, final carbon is carboxyl group) [periplasm] + H+ [periplasm] -> Carboxymycobactin T (R=8 carbon, final carbon is carboxyl group) [extracellular space] + H+ [cytosol]

5. Iron transport from ferric dicitrate via ABC system  periplasm (FE3DCIT2abcpp)
   ATP [cytosol] + Fe(III)dicitrate [periplasm] + H2O [cytosol] -> ADP [cytosol] + Fe(III)dicitrate [cytosol] + H+ [cytosol] + Phosphate [cytosol]
   Genes: k141_783_42 or (k141_155_20 and k141_166_38)

6. Ferric dicitrate chelation (FE3DCITCH)
   2 Citrate + Iron (Fe3+) <-> Fe(III)dicitrate  (cytosol)
   Genes: none (spontaneous)

7. Ferric dicitrate reductase  fmn (FE3DCITR3)
   2 Fe(III)dicitrate + Reduced FMN -> 4 Citrate + 2 Fe2+ + FMN C17H19N4O9P + 2 H+  (cytosol)
   Genes: k141_376_5

8. Ferrypioverdine  Pputida specific  Ton dependent transport (FE3PYOVD2tonex)
   Ferrypyoverdine P putida KT2440 specific [extracellular space] + H+ [periplasm] -> Ferrypyoverdine P putida KT2440 specific [periplasm] + H+ [cytosol]
   Genes: k141_588_154 and k141_901_31 and k141_901_32

9. Ferrypyoverdine  dissociation reduction  Pputida specific (FE3PYOVDDR2)
   2 Ferrypyoverdine P putida KT2440 specific + Reduced pyrroloquinoline-quinone <-> 2 Fe2+ + 2 H+ + Pyrroloquinoline-quinone + 2 Pyoverdine P putida specific  (periplasm)

10. Pyoverdine export system (PYOVD2tex)
   ATP [cytosol] + H2O [cytosol] + Pyoverdine P putida specific [periplasm] -> ADP [cytosol] + H+ [cytosol] + Phosphate [cytosol] + Pyoverdine P putida specific [extracellular space]
   Genes: k141_1208_54 and k141_903_42

11. Ferripyoverdine complex formation  P putida KT2440 specific (FE3PYOVDL2)
   Iron (Fe3+) + Pyoverdine P putida specific <-> Ferrypyoverdine P putida KT2440 specific  (extracellular space)
   Genes: none (spontaneous)